De Novo Triacylglycerol Biosynthesis TG(15:0/18:1(9Z)/20:4(8Z,11Z,14Z,17Z)) (SMP0073629, PW074645)

Organism: Bos taurus
Category: Metabolic

Summary:
A triglyceride (TG, triacylglycerol, TAG, or triacylglyceride) is an ester derived from glycerol and three fatty acids. Triglycerides are the main constituents of body fat in humans and other animals, as well as vegetable fat. They are also present in the blood to enable the bidirectional transference of adipose fat and blood glucose from the liver, and are a major component of human skin oils (Wikipedia). De novo biosynthesis of triglycerides is also known as the phosphatidic acid pathway, and it is mainly associated with the liver and adipose tissue. All membrane-localized enzymes are coloured dark green in the image. First, dihydroxyacetone phosphate (or glycerone phosphate) from glycolysis is used by the cytosolic enzyme glycerol-3-phosphate dehydrogenase [NAD(+)] to synthesize sn-glycerol 3-phosphate. Second, the mitochondrial outer membrane enzyme glycerol-3-phosphate acyltransferase esterifies an acyl-group to the sn-1 position of sn-glycerol 3-phosphate to form 1-acyl-sn-glycerol 3-phosphate (lysophosphatidic acid or LPA). The next three steps are localized to the endoplasmic reticulum membrane. The enzyme 1-acyl-sn-glycerol-3-phosphate acyltransferase converts LPA into phosphatidic acid (1,2-diacyl-sn-glycerol 3-phosphate) by esterifying an acyl-group to the sn-2 position of the glycerol backbone. Next, magnesium-dependent phosphatidate phosphatase catalyzes the conversion of phosphatidic acid into diacylglycerol. Last, the enzyme diacylglycerol O-acyltransferase synthesizes triacylglycerol from diacylglycerol and a fatty acyl-CoA.

Reactions:
1. NADH + Dihydroxyacetone phosphate + Hydrogen Ion => NAD + Glycerol 3-phosphate; enzyme: Glycerol-3-phosphate dehydrogenase [NAD(+)], cytoplasmic (GPD1)
2. Pentadecanoyl-CoA + Glycerol 3-phosphate => Coenzyme A + LPA(15:0/0:0); enzyme: Dihydroxyacetone phosphate acyltransferase (GNPAT)
3. Transport: LPA(15:0/0:0) [Mitochondrial Outer Membrane] => LPA(15:0/0:0) [Endoplasmic Reticulum Membrane]
4. Oleoyl-CoA + LPA(15:0/0:0) => Coenzyme A + PA(15:0/18:1(9Z)); enzyme: 1-acyl-sn-glycerol-3-phosphate acyltransferase alpha (AGPAT1)
5. Water + PA(15:0/18:1(9Z)) => DG(15:0/18:1(9Z)/0:0) + Phosphate; enzyme: Lipin 1 (LPIN1)
6. DG(15:0/18:1(9Z)/0:0) + Eicosatetraenoyl-CoA => Coenzyme A + TG(15:0/18:1(9Z)/20:4(8Z,11Z,14Z,17Z)); enzyme: Diacylglycerol O-acyltransferase 1 (DGAT1)

Linked pathways:
Glycolysis via Dihydroxyacetone phosphate

Proteins:
Glycerol-3-phosphate dehydrogenase [NAD(+)], cytoplasmic (GPD1, Q5EA88); Dihydroxyacetone phosphate acyltransferase (GNPAT, A4IF87); Lipin 1 (LPIN1, E1BPE8); Diacylglycerol O-acyltransferase 1 (DGAT1, Q8MK44); 1-acyl-sn-glycerol-3-phosphate acyltransferase alpha (AGPAT1, Q95JH2)

Metabolites:
Coenzyme A; DG(15:0/18:1(9Z)/0:0); Dihydroxyacetone phosphate; Eicosatetraenoyl-CoA; Glycerol 3-phosphate; Hydrogen Ion; LPA(15:0/0:0); NAD; NADH; Oleoyl-CoA; PA(15:0/18:1(9Z)); Pentadecanoyl-CoA; Phosphate; TG(15:0/18:1(9Z)/20:4(8Z,11Z,14Z,17Z)); Water